Nitrogen metabolism in an organism or community that the file does not name
Subsystem of Model Exported from COBRA Toolbox (emilpaulitz/PCM), a genome-scale metabolic model of an organism or community that the file does not name. It holds 16 reactions and 8 genes.

1. L-glutamate:ferredoxin oxidoreductase (transaminating) (R00021_EXP_1), EC 1.4.7.1
   alpha-Ketoglutarate, 2-Oxoglutarate + Glutamine + 2 H+, proton + 2 Reduced ferredoxin + 0.30047 prot_G00581 → 2 Glutamate + 2 Oxidized ferredoxin  (chloroplast)
   Genes: ATws_4_2G39800
   KEGG R00021; MetaNetX MNXR100245

2. L-glutamate:NAD+ oxidoreductase (deaminating) (R00243), EC 1.4.1.14, 1.4.1.2, 1.4.1.3
   H2O, water + Glutamate + NAD+ + 0.414779 prot_Q9LV03 → NADH + alpha-Ketoglutarate, 2-Oxoglutarate + H+, proton + Ammonia  (chloroplast)
   Genes: At5g53460
   Rhea 15133, 15134; KEGG R00243; MetaNetX MNXR144972
   Note: Imported from aragem model, gpr from Uniprot

3. L-glutamate:ferredoxin oxidoreductase (transaminating) (R00021_EXP_2), EC 1.4.7.1
   alpha-Ketoglutarate, 2-Oxoglutarate + Glutamine + 2 H+, proton + 2 Reduced ferredoxin + 0.298901 prot_G01234 → 2 Glutamate + 2 Oxidized ferredoxin  (chloroplast)
   Genes: ATws_4_5G13010
   KEGG R00021; MetaNetX MNXR100245

4. L-glutamate:NADP+ oxidoreductase (deaminating) (R00248), EC 1.4.1.13, 1.4.1.3, 1.4.1.4
   H2O, water + NADP+ + Glutamate + 0.447296 prot_standard → NADPH + alpha-Ketoglutarate, 2-Oxoglutarate + H+, proton + Ammonia  (chloroplast)
   Rhea 11612, 11613; KEGG R00248; MetaNetX MNXR100086
   Note: Imported from aragem model, gpr from Uniprot

5. L-glutamate:ferredoxin oxidoreductase (transaminating) (R00021_EXP_3), EC 1.4.7.1
   alpha-Ketoglutarate, 2-Oxoglutarate + Glutamine + 2 H+, proton + 2 Reduced ferredoxin + 0.409499 prot_G01415 → 2 Glutamate + 2 Oxidized ferredoxin  (chloroplast)
   Genes: ATws_4_5G52030
   KEGG R00021; MetaNetX MNXR100245

6. L-glutamate:NAD+ oxidoreductase (transaminating) (R00093), EC 1.4.1.14
   NADH + alpha-Ketoglutarate, 2-Oxoglutarate + Glutamine + H+, proton + 0.801448 prot_G01415 → 2 Glutamate + NAD+  (chloroplast)
   Genes: ATws_4_5G52030
   Rhea 13753, 13754; KEGG R00093; MetaNetX MNXR100289

7. L-glutamate:NADP+ oxidoreductase (transaminating) (R00114), EC 1.4.1.13
   NADPH + alpha-Ketoglutarate, 2-Oxoglutarate + Glutamine + H+, proton + 1.33894 prot_G01415 → NADP+ + 2 Glutamate  (chloroplast)
   Genes: ATws_4_5G52030
   Rhea 15501, 15502; KEGG R00114; MetaNetX MNXR100291

8. L-glutamate:NAD+ oxidoreductase (deaminating) (reversible) (R00243_REV), EC 1.4.1.14, 1.4.1.2, 1.4.1.3
   NADH + alpha-Ketoglutarate, 2-Oxoglutarate + H+, proton + Ammonia + 0.168154 prot_Q9LV03 → H2O, water + Glutamate + NAD+  (chloroplast)
   Genes: At5g53460
   Rhea 15133, 15134; KEGG R00243; MetaNetX MNXR144972
   Note: Imported from aragem model, gpr from Uniprot

9. carbon-dioxide:ammonia ligase (ADP-forming,carbamate-phosphorylating) (R00149), EC 6.3.4.16
   H2O, water + 2 Adenosine 5-triphosphate + CO2, carbon dioxide + Ammonia + 6.30003 prot_Q42601 → 2 Adenosine 5-diphosphate + Orthophosphate + 3 H+, proton + Carbamoyl phosphate  (chloroplast)
   Genes: At1g29900
   KEGG R00149; MetaNetX MNXR96884
   Note: Imported from aragem model, gpr from Uniprot

10. ATP:carbamate phosphotransferase (reversible) (R01395_REV_EXP_1), EC 6.3.5.5
   Adenosine 5-diphosphate + H+, proton + Carbamoyl phosphate + 3.20594 prot_G00204 → Adenosine 5-triphosphate + Carbamate  (chloroplast)
   Genes: ATws_4_1G36770
   Rhea 30755, 30756; KEGG R01395; MetaNetX MNXR106966

11. ATP:carbamate phosphotransferase (R01395_EXP_1), EC 6.3.5.5
   Adenosine 5-triphosphate + Carbamate + 3.20594 prot_G00204 → Adenosine 5-diphosphate + H+, proton + Carbamoyl phosphate  (chloroplast)
   Genes: ATws_4_1G36770
   Rhea 30755, 30756; KEGG R01395; MetaNetX MNXR106966

12. ATP:carbamate phosphotransferase (reversible) (R01395_REV_EXP_2), EC 6.3.5.5
   Adenosine 5-diphosphate + H+, proton + Carbamoyl phosphate + 1.25706 prot_G00699 → Adenosine 5-triphosphate + Carbamate  (chloroplast)
   Genes: ATws_4_3G36590
   Rhea 30755, 30756; KEGG R01395; MetaNetX MNXR106966

13. ATP:carbamate phosphotransferase (R01395_EXP_2), EC 6.3.5.5
   Adenosine 5-triphosphate + Carbamate + 1.25706 prot_G00699 → Adenosine 5-diphosphate + H+, proton + Carbamoyl phosphate  (chloroplast)
   Genes: ATws_4_3G36590
   Rhea 30755, 30756; KEGG R01395; MetaNetX MNXR106966

14. L-glutamate:NADP+ oxidoreductase (deaminating) (reversible) (R00248_REV), EC 1.4.1.13, 1.4.1.3, 1.4.1.4
   NADPH + alpha-Ketoglutarate, 2-Oxoglutarate + H+, proton + Ammonia + 0.447296 prot_standard → H2O, water + NADP+ + Glutamate  (chloroplast)
   Rhea 11612, 11613; KEGG R00248; MetaNetX MNXR100086
   Note: Imported from aragem model, gpr from Uniprot

15. carbonate hydro-lyase (carbon-dioxide-forming) (reversible) (R10092_REV), EC 4.2.1.1
   H2O, water + CO2, carbon dioxide + 2.70616 prot_G00656 → H+, proton + Bicarbonate  (chloroplast)
   Genes: ATws_4_3G10570
   Rhea 10748, 10749; KEGG R10092; MetaNetX MNXR100482

16. carbonate hydro-lyase (carbon-dioxide-forming) (R10092), EC 4.2.1.1
   H+, proton + Bicarbonate + 27.0616 prot_G00656 → H2O, water + CO2, carbon dioxide  (chloroplast)
   Genes: ATws_4_3G10570
   Rhea 10748, 10749; KEGG R10092; MetaNetX MNXR100482